Fatty acid metabolism - Achromobacter sp. AONIH1
KEGG pathway achr01212
Organism: Achromobacter sp. AONIH1 (Prokaryotes > Bacteria > Betaproteobacteria > Achromobacter)
The steps and any description are KEGG's general ones. This genome's genes are matched to them by orthology.
Class: Pathway map

[Fatty acid biosynthesis, elongation (module M00083, complete in this genome)]
1) Acetyl-[acyl-carrier protein] + Malonyl-[acyl-carrier protein] => Acetoacetyl-[acp]. Acetyl-[acyl-carrier protein] + Malonyl-[acyl-carrier protein] <=> Acetoacetyl-[acp] + CO2 + Acyl-carrier protein (R04355, EC 2.3.1.179). Catalysed by 3-oxoacyl-[acyl-carrier-protein] synthase II: fabF (C2U31_13045).
2) Acetoacetyl-[acp] => (3R)-3-Hydroxybutanoyl-[acyl-carrier protein]. (3R)-3-Hydroxybutanoyl-[acyl-carrier protein] + NADP+ <=> Acetoacetyl-[acp] + NADPH + H+ (R04533, EC 1.1.1.100). Catalysed by 3-oxoacyl-[acyl-carrier protein] reductase: C2U31_01885, C2U31_02115, C2U31_02245, C2U31_08840, C2U31_08985, fabG (C2U31_13035), C2U31_19345, C2U31_21730, C2U31_22355, C2U31_23260, C2U31_24590, C2U31_27395, C2U31_29305.
3) (3R)-3-Hydroxybutanoyl-[acyl-carrier protein] => But-2-enoyl-[acyl-carrier protein]. (3R)-3-Hydroxybutanoyl-[acyl-carrier protein] <=> But-2-enoyl-[acyl-carrier protein] + H2O (R04428, EC 4.2.1.59). Catalysed by 3-hydroxyacyl-[acyl-carrier-protein] dehydratase: fabZ (C2U31_18345).
4) But-2-enoyl-[acyl-carrier protein] => Butyryl-[acp]. Butyryl-[acp] + NAD+ <=> But-2-enoyl-[acyl-carrier protein] + NADH + H+ (R04429, EC 1.3.1.9). Catalysed by enoyl-[acyl-carrier protein] reductase I: C2U31_08300, C2U31_11095, C2U31_28380; enoyl-[acyl-carrier protein] reductase / trans-2-enoyl-CoA reductase (NAD+): C2U31_21120. Alternatively: Butyryl-[acp] + NADP+ <=> But-2-enoyl-[acyl-carrier protein] + NADPH + H+ (R04430, EC 1.3.1.10). Catalysed by enoyl-[acyl-carrier protein] reductase I: C2U31_08300, C2U31_11095, C2U31_28380.
5) Butyryl-[acp] + Malonyl-[acyl-carrier protein] => 3-Oxohexanoyl-[acp]. Butyryl-[acp] + Malonyl-[acyl-carrier protein] <=> 3-Oxohexanoyl-[acp] + CO2 + Acyl-carrier protein (R04952, EC 2.3.1.179). Catalysed by 3-oxoacyl-[acyl-carrier-protein] synthase II: fabF.
6) 3-Oxohexanoyl-[acp] => (3R)-3-Hydroxyhexanoyl-[acyl-carrier protein]. (3R)-3-Hydroxyhexanoyl-[acyl-carrier protein] + NADP+ <=> 3-Oxohexanoyl-[acp] + NADPH + H+ (R04953, EC 1.1.1.100). Catalysed by 3-oxoacyl-[acyl-carrier protein] reductase: C2U31_01885, C2U31_02115, C2U31_02245, C2U31_08840, C2U31_08985, fabG, C2U31_19345, C2U31_21730, C2U31_22355, C2U31_23260, C2U31_24590, C2U31_27395, C2U31_29305.
7) (3R)-3-Hydroxyhexanoyl-[acyl-carrier protein] => trans-Hex-2-enoyl-[acp]. (3R)-3-Hydroxyhexanoyl-[acyl-carrier protein] <=> trans-Hex-2-enoyl-[acp] + H2O (R04954, EC 4.2.1.59). Catalysed by 3-hydroxyacyl-[acyl-carrier-protein] dehydratase: fabZ.
8) trans-Hex-2-enoyl-[acp] => Hexanoyl-[acp]. Hexanoyl-[acp] + NAD+ <=> trans-Hex-2-enoyl-[acp] + NADH + H+ (R04955, EC 1.3.1.9). Catalysed by enoyl-[acyl-carrier protein] reductase I: C2U31_08300, C2U31_11095, C2U31_28380; enoyl-[acyl-carrier protein] reductase / trans-2-enoyl-CoA reductase (NAD+): C2U31_21120. Alternatively: Hexanoyl-[acp] + NADP+ <=> trans-Hex-2-enoyl-[acp] + NADPH + H+ (R04956, EC 1.3.1.10). Catalysed by enoyl-[acyl-carrier protein] reductase I: C2U31_08300, C2U31_11095, C2U31_28380.
9) Hexanoyl-[acp] + Malonyl-[acyl-carrier protein] => 3-Oxooctanoyl-[acp]. Hexanoyl-[acp] + Malonyl-[acyl-carrier protein] <=> 3-Oxooctanoyl-[acp] + CO2 + Acyl-carrier protein (R04957, EC 2.3.1.179). Catalysed by 3-oxoacyl-[acyl-carrier-protein] synthase II: fabF.
10) 3-Oxooctanoyl-[acp] => (3R)-3-Hydroxyoctanoyl-[acyl-carrier protein]. (3R)-3-Hydroxyoctanoyl-[acyl-carrier protein] + NADP+ <=> 3-Oxooctanoyl-[acp] + NADPH + H+ (R04536, EC 1.1.1.100). Catalysed by 3-oxoacyl-[acyl-carrier protein] reductase: C2U31_01885, C2U31_02115, C2U31_02245, C2U31_08840, C2U31_08985, fabG, C2U31_19345, C2U31_21730, C2U31_22355, C2U31_23260, C2U31_24590, C2U31_27395, C2U31_29305.
11) (3R)-3-Hydroxyoctanoyl-[acyl-carrier protein] => trans-Oct-2-enoyl-[acp]. (3R)-3-Hydroxyoctanoyl-[acyl-carrier protein] <=> trans-Oct-2-enoyl-[acp] + H2O (R04537, EC 4.2.1.59). Catalysed by 3-hydroxyacyl-[acyl-carrier-protein] dehydratase: fabZ.
12) trans-Oct-2-enoyl-[acp] => Octanoyl-[acp]. Octanoyl-[acp] + NAD+ <=> trans-Oct-2-enoyl-[acp] + NADH + H+ (R04958, EC 1.3.1.9). Catalysed by enoyl-[acyl-carrier protein] reductase I: C2U31_08300, C2U31_11095, C2U31_28380; enoyl-[acyl-carrier protein] reductase / trans-2-enoyl-CoA reductase (NAD+): C2U31_21120. Alternatively: Octanoyl-[acp] + NADP+ <=> trans-Oct-2-enoyl-[acp] + NADPH + H+ (R04959, EC 1.3.1.10). Catalysed by enoyl-[acyl-carrier protein] reductase I: C2U31_08300, C2U31_11095, C2U31_28380.
13) Octanoyl-[acp] + Malonyl-[acyl-carrier protein] => 3-Oxodecanoyl-[acp]. Octanoyl-[acp] + Malonyl-[acyl-carrier protein] <=> 3-Oxodecanoyl-[acp] + CO2 + Acyl-carrier protein (R04960, EC 2.3.1.179). Catalysed by 3-oxoacyl-[acyl-carrier-protein] synthase II: fabF.
14) 3-Oxodecanoyl-[acp] => (3R)-3-Hydroxydecanoyl-[acyl-carrier protein]. (3R)-3-Hydroxydecanoyl-[acyl-carrier protein] + NADP+ <=> 3-Oxodecanoyl-[acp] + NADPH (R04534, EC 1.1.1.100). Catalysed by 3-oxoacyl-[acyl-carrier protein] reductase: C2U31_01885, C2U31_02115, C2U31_02245, C2U31_08840, C2U31_08985, fabG, C2U31_19345, C2U31_21730, C2U31_22355, C2U31_23260, C2U31_24590, C2U31_27395, C2U31_29305.
15) (3R)-3-Hydroxydecanoyl-[acyl-carrier protein] => trans-Dec-2-enoyl-[acp]. (3R)-3-Hydroxydecanoyl-[acyl-carrier protein] <=> trans-Dec-2-enoyl-[acp] + H2O (R04535, EC 4.2.1.59). Catalysed by 3-hydroxyacyl-[acyl-carrier-protein] dehydratase: fabZ.
16) trans-Dec-2-enoyl-[acp] => Decanoyl-[acp]. Decanoyl-[acp] + NAD+ <=> trans-Dec-2-enoyl-[acp] + NADH + H+ (R04961, EC 1.3.1.9). Catalysed by enoyl-[acyl-carrier protein] reductase I: C2U31_08300, C2U31_11095, C2U31_28380; enoyl-[acyl-carrier protein] reductase / trans-2-enoyl-CoA reductase (NAD+): C2U31_21120. Alternatively: Decanoyl-[acp] + NADP+ <=> trans-Dec-2-enoyl-[acp] + NADPH + H+ (R04962, EC 1.3.1.10). Catalysed by enoyl-[acyl-carrier protein] reductase I: C2U31_08300, C2U31_11095, C2U31_28380.
17) Decanoyl-[acp] + Malonyl-[acyl-carrier protein] => 3-Oxododecanoyl-[acp]. Decanoyl-[acp] + Malonyl-[acyl-carrier protein] <=> 3-Oxododecanoyl-[acp] + CO2 + Acyl-carrier protein (R04963, EC 2.3.1.179). Catalysed by 3-oxoacyl-[acyl-carrier-protein] synthase II: fabF.
18) 3-Oxododecanoyl-[acp] => (3R)-3-Hydroxydodecanoyl-[acyl-carrier protein]. (3R)-3-Hydroxydodecanoyl-[acyl-carrier protein] + NADP+ <=> 3-Oxododecanoyl-[acp] + NADPH + H+ (R04964, EC 1.1.1.100). Catalysed by 3-oxoacyl-[acyl-carrier protein] reductase: C2U31_01885, C2U31_02115, C2U31_02245, C2U31_08840, C2U31_08985, fabG, C2U31_19345, C2U31_21730, C2U31_22355, C2U31_23260, C2U31_24590, C2U31_27395, C2U31_29305.
19) (3R)-3-Hydroxydodecanoyl-[acyl-carrier protein] => trans-Dodec-2-enoyl-[acp]. (3R)-3-Hydroxydodecanoyl-[acyl-carrier protein] <=> trans-Dodec-2-enoyl-[acp] + H2O (R04965, EC 4.2.1.59). Catalysed by 3-hydroxyacyl-[acyl-carrier-protein] dehydratase: fabZ.
20) trans-Dodec-2-enoyl-[acp] => Dodecanoyl-[acyl-carrier protein]. Dodecanoyl-[acyl-carrier protein] + NAD+ <=> trans-Dodec-2-enoyl-[acp] + NADH + H+ (R04724, EC 1.3.1.9). Catalysed by enoyl-[acyl-carrier protein] reductase I: C2U31_08300, C2U31_11095, C2U31_28380; enoyl-[acyl-carrier protein] reductase / trans-2-enoyl-CoA reductase (NAD+): C2U31_21120. Alternatively: Dodecanoyl-[acyl-carrier protein] + NADP+ <=> trans-Dodec-2-enoyl-[acp] + NADPH + H+ (R04725, EC 1.3.1.10). Catalysed by enoyl-[acyl-carrier protein] reductase I: C2U31_08300, C2U31_11095, C2U31_28380.
21) Dodecanoyl-[acyl-carrier protein] + Malonyl-[acyl-carrier protein] => 3-Oxotetradecanoyl-[acp]. Dodecanoyl-[acyl-carrier protein] + Malonyl-[acyl-carrier protein] <=> 3-Oxotetradecanoyl-[acp] + CO2 + Acyl-carrier protein (R04726, EC 2.3.1.179). Catalysed by 3-oxoacyl-[acyl-carrier-protein] synthase II: fabF.
22) 3-Oxotetradecanoyl-[acp] => (3R)-3-Hydroxytetradecanoyl-[acyl-carrier protein]. (3R)-3-Hydroxytetradecanoyl-[acyl-carrier protein] + NADP+ <=> 3-Oxotetradecanoyl-[acp] + NADPH + H+ (R04566, EC 1.1.1.100). Catalysed by 3-oxoacyl-[acyl-carrier protein] reductase: C2U31_01885, C2U31_02115, C2U31_02245, C2U31_08840, C2U31_08985, fabG, C2U31_19345, C2U31_21730, C2U31_22355, C2U31_23260, C2U31_24590, C2U31_27395, C2U31_29305.
23) (3R)-3-Hydroxytetradecanoyl-[acyl-carrier protein] => trans-Tetradec-2-enoyl-[acp]. (3R)-3-Hydroxytetradecanoyl-[acyl-carrier protein] <=> trans-Tetradec-2-enoyl-[acp] + H2O (R04568, EC 4.2.1.59). Catalysed by 3-hydroxyacyl-[acyl-carrier-protein] dehydratase: fabZ.
24) trans-Tetradec-2-enoyl-[acp] => Tetradecanoyl-[acp]. Tetradecanoyl-[acp] + NAD+ <=> trans-Tetradec-2-enoyl-[acp] + NADH + H+ (R04966, EC 1.3.1.9). Catalysed by enoyl-[acyl-carrier protein] reductase I: C2U31_08300, C2U31_11095, C2U31_28380; enoyl-[acyl-carrier protein] reductase / trans-2-enoyl-CoA reductase (NAD+): C2U31_21120. Alternatively: Tetradecanoyl-[acp] + NADP+ <=> trans-Tetradec-2-enoyl-[acp] + NADPH + H+ (R04967, EC 1.3.1.10). Catalysed by enoyl-[acyl-carrier protein] reductase I: C2U31_08300, C2U31_11095, C2U31_28380.
25) Tetradecanoyl-[acp] + Malonyl-[acyl-carrier protein] => 3-Oxohexadecanoyl-[acp]. Tetradecanoyl-[acp] + Malonyl-[acyl-carrier protein] <=> 3-Oxohexadecanoyl-[acp] + CO2 + Acyl-carrier protein (R04968, EC 2.3.1.179). Catalysed by 3-oxoacyl-[acyl-carrier-protein] synthase II: fabF.
26) 3-Oxohexadecanoyl-[acp] => (3R)-3-Hydroxypalmitoyl-[acyl-carrier protein]. (3R)-3-Hydroxypalmitoyl-[acyl-carrier protein] + NADP+ <=> 3-Oxohexadecanoyl-[acp] + NADPH + H+ (R04543, EC 1.1.1.100). Catalysed by 3-oxoacyl-[acyl-carrier protein] reductase: C2U31_01885, C2U31_02115, C2U31_02245, C2U31_08840, C2U31_08985, fabG, C2U31_19345, C2U31_21730, C2U31_22355, C2U31_23260, C2U31_24590, C2U31_27395, C2U31_29305.
27) (3R)-3-Hydroxypalmitoyl-[acyl-carrier protein] => trans-Hexadec-2-enoyl-[acp]. (3R)-3-Hydroxypalmitoyl-[acyl-carrier protein] <=> trans-Hexadec-2-enoyl-[acp] + H2O (R04544, EC 4.2.1.59). Catalysed by 3-hydroxyacyl-[acyl-carrier-protein] dehydratase: fabZ.
28) trans-Hexadec-2-enoyl-[acp] => Hexadecanoyl-[acp]. Hexadecanoyl-[acp] + NAD+ <=> trans-Hexadec-2-enoyl-[acp] + NADH + H+ (R04969, EC 1.3.1.9). Catalysed by enoyl-[acyl-carrier protein] reductase I: C2U31_08300, C2U31_11095, C2U31_28380; enoyl-[acyl-carrier protein] reductase / trans-2-enoyl-CoA reductase (NAD+): C2U31_21120. Alternatively: Hexadecanoyl-[acp] + NADP+ <=> trans-Hexadec-2-enoyl-[acp] + NADPH + H+ (R04970, EC 1.3.1.10). Catalysed by enoyl-[acyl-carrier protein] reductase I: C2U31_08300, C2U31_11095, C2U31_28380.

[beta-Oxidation (module M00087, complete in this genome)]
1) Palmitoyl-CoA => trans-Hexadec-2-enoyl-CoA. Palmitoyl-CoA + FAD <=> trans-Hexadec-2-enoyl-CoA + FADH2 (R01279, EC 1.3.8.7, 1.3.8.8, 1.3.99.-). Catalysed by acyl-CoA dehydrogenase: C2U31_07680, C2U31_18220, C2U31_20850, C2U31_22330; long-chain-acyl-CoA dehydrogenase: C2U31_13730; acyl-CoA dehydrogenase: fadE (C2U31_09070), C2U31_26150.
2) trans-Hexadec-2-enoyl-CoA <=> (S)-3-Hydroxyhexadecanoyl-CoA. (S)-3-Hydroxyhexadecanoyl-CoA <=> trans-Hexadec-2-enoyl-CoA + H2O (R04738, EC 4.2.1.17). Catalysed by enoyl-CoA hydratase: C2U31_06815; 3-hydroxyacyl-CoA dehydrogenase / enoyl-CoA hydratase / 3-hydroxybutyryl-CoA epimerase: C2U31_26160.
3) (S)-3-Hydroxyhexadecanoyl-CoA <=> 3-Oxopalmitoyl-CoA. (S)-3-Hydroxyhexadecanoyl-CoA + NAD+ <=> 3-Oxopalmitoyl-CoA + NADH + H+ (R04737, EC 1.1.1.35). Catalysed by 3-hydroxyacyl-CoA dehydrogenase / enoyl-CoA hydratase / 3-hydroxybutyryl-CoA epimerase: C2U31_26160; 3-hydroxyacyl-CoA dehydrogenase: C2U31_26170.
4) 3-Oxopalmitoyl-CoA <=> Tetradecanoyl-CoA + Acetyl-CoA. Tetradecanoyl-CoA + Acetyl-CoA <=> CoA + 3-Oxopalmitoyl-CoA (R03991, EC 2.3.1.16). Catalysed by acetyl-CoA acyltransferase: C2U31_22420, C2U31_23740, C2U31_26175.
5) Tetradecanoyl-CoA => trans-Tetradec-2-enoyl-CoA. Tetradecanoyl-CoA + FAD <=> trans-Tetradec-2-enoyl-CoA + FADH2 (R03990, EC 1.3.8.7, 1.3.8.8, 1.3.99.-). Catalysed by acyl-CoA dehydrogenase: C2U31_07680, C2U31_18220, C2U31_20850, C2U31_22330; long-chain-acyl-CoA dehydrogenase: C2U31_13730; acyl-CoA dehydrogenase: fadE, C2U31_26150.
6) trans-Tetradec-2-enoyl-CoA <=> (S)-3-Hydroxytetradecanoyl-CoA. (S)-3-Hydroxytetradecanoyl-CoA <=> trans-Tetradec-2-enoyl-CoA + H2O (R04740, EC 4.2.1.17). Catalysed by enoyl-CoA hydratase: C2U31_06815; 3-hydroxyacyl-CoA dehydrogenase / enoyl-CoA hydratase / 3-hydroxybutyryl-CoA epimerase: C2U31_26160.
7) (S)-3-Hydroxytetradecanoyl-CoA <=> 3-Oxotetradecanoyl-CoA. (S)-3-Hydroxytetradecanoyl-CoA + NAD+ <=> 3-Oxotetradecanoyl-CoA + NADH (R04739, EC 1.1.1.35). Catalysed by 3-hydroxyacyl-CoA dehydrogenase / enoyl-CoA hydratase / 3-hydroxybutyryl-CoA epimerase: C2U31_26160; 3-hydroxyacyl-CoA dehydrogenase: C2U31_26170.
8) 3-Oxotetradecanoyl-CoA <=> Lauroyl-CoA + Acetyl-CoA. Lauroyl-CoA + Acetyl-CoA <=> CoA + 3-Oxotetradecanoyl-CoA (R03858, EC 2.3.1.16). Catalysed by acetyl-CoA acyltransferase: C2U31_22420, C2U31_23740, C2U31_26175.
9) Lauroyl-CoA => 2-trans-Dodecenoyl-CoA. Lauroyl-CoA + FAD <=> 2-trans-Dodecenoyl-CoA + FADH2 (R03857, EC 1.3.8.7, 1.3.8.8, 1.3.99.-). Catalysed by acyl-CoA dehydrogenase: C2U31_07680, C2U31_18220, C2U31_20850, C2U31_22330; long-chain-acyl-CoA dehydrogenase: C2U31_13730; acyl-CoA dehydrogenase: fadE, C2U31_26150.
10) 2-trans-Dodecenoyl-CoA <=> (S)-3-Hydroxydodecanoyl-CoA. (S)-3-Hydroxydodecanoyl-CoA <=> 2-trans-Dodecenoyl-CoA + H2O (R04170, EC 4.2.1.17). Catalysed by enoyl-CoA hydratase: C2U31_06815; 3-hydroxyacyl-CoA dehydrogenase / enoyl-CoA hydratase / 3-hydroxybutyryl-CoA epimerase: C2U31_26160.
11) (S)-3-Hydroxydodecanoyl-CoA <=> 3-Oxododecanoyl-CoA. (S)-3-Hydroxydodecanoyl-CoA + NAD+ <=> 3-Oxododecanoyl-CoA + NADH + H+ (R04741, EC 1.1.1.35). Catalysed by 3-hydroxyacyl-CoA dehydrogenase / enoyl-CoA hydratase / 3-hydroxybutyryl-CoA epimerase: C2U31_26160; 3-hydroxyacyl-CoA dehydrogenase: C2U31_26170.
12) 3-Oxododecanoyl-CoA <=> Decanoyl-CoA + Acetyl-CoA. Decanoyl-CoA + Acetyl-CoA <=> CoA + 3-Oxododecanoyl-CoA (R04742, EC 2.3.1.16). Catalysed by acetyl-CoA acyltransferase: C2U31_22420, C2U31_23740, C2U31_26175.
13) Decanoyl-CoA => trans-Dec-2-enoyl-CoA. Decanoyl-CoA + FAD <=> trans-Dec-2-enoyl-CoA + FADH2 (R04754, EC 1.3.8.7, 1.3.8.8, 1.3.99.-). Catalysed by acyl-CoA dehydrogenase: C2U31_07680, C2U31_18220, C2U31_20850, C2U31_22330; long-chain-acyl-CoA dehydrogenase: C2U31_13730; acyl-CoA dehydrogenase: fadE, C2U31_26150.
14) trans-Dec-2-enoyl-CoA <=> (S)-Hydroxydecanoyl-CoA. (S)-Hydroxydecanoyl-CoA <=> trans-Dec-2-enoyl-CoA + H2O (R04744, EC 4.2.1.17). Catalysed by enoyl-CoA hydratase: C2U31_06815; 3-hydroxyacyl-CoA dehydrogenase / enoyl-CoA hydratase / 3-hydroxybutyryl-CoA epimerase: C2U31_26160.
15) (S)-Hydroxydecanoyl-CoA <=> 3-Oxodecanoyl-CoA. (S)-Hydroxydecanoyl-CoA + NAD+ <=> 3-Oxodecanoyl-CoA + NADH + H+ (R04743, EC 1.1.1.35). Catalysed by 3-hydroxyacyl-CoA dehydrogenase: C2U31_26170.
16) 3-Oxodecanoyl-CoA <=> Octanoyl-CoA + Acetyl-CoA. Octanoyl-CoA + Acetyl-CoA <=> CoA + 3-Oxodecanoyl-CoA (R03778, EC 2.3.1.16). Catalysed by acetyl-CoA acyltransferase: C2U31_22420, C2U31_23740, C2U31_26175.
17) Octanoyl-CoA => trans-Oct-2-enoyl-CoA. Octanoyl-CoA + FAD <=> trans-Oct-2-enoyl-CoA + FADH2 (R03777, EC 1.3.8.7, 1.3.8.8, 1.3.99.-). Catalysed by acyl-CoA dehydrogenase: C2U31_07680, C2U31_18220, C2U31_20850, C2U31_22330; long-chain-acyl-CoA dehydrogenase: C2U31_13730; acyl-CoA dehydrogenase: fadE, C2U31_26150.
18) trans-Oct-2-enoyl-CoA <=> (S)-3-Hydroxyoctanoyl-CoA. (S)-3-Hydroxyoctanoyl-CoA <=> trans-Oct-2-enoyl-CoA + H2O (R04746, EC 4.2.1.17). Catalysed by enoyl-CoA hydratase: C2U31_06815; 3-hydroxyacyl-CoA dehydrogenase / enoyl-CoA hydratase / 3-hydroxybutyryl-CoA epimerase: C2U31_26160.
19) (S)-3-Hydroxyoctanoyl-CoA <=> 3-Oxooctanoyl-CoA. (S)-3-Hydroxyoctanoyl-CoA + NAD+ <=> 3-Oxooctanoyl-CoA + NADH + H+ (R04745, EC 1.1.1.35). Catalysed by 3-hydroxyacyl-CoA dehydrogenase / enoyl-CoA hydratase / 3-hydroxybutyryl-CoA epimerase: C2U31_26160; 3-hydroxyacyl-CoA dehydrogenase: C2U31_26170.
20) 3-Oxooctanoyl-CoA <=> Hexanoyl-CoA + Acetyl-CoA. Hexanoyl-CoA + Acetyl-CoA <=> CoA + 3-Oxooctanoyl-CoA (R04747, EC 2.3.1.16). Catalysed by acetyl-CoA acyltransferase: C2U31_22420, C2U31_23740, C2U31_26175.
21) Hexanoyl-CoA => trans-Hex-2-enoyl-CoA. Hexanoyl-CoA + FAD <=> trans-Hex-2-enoyl-CoA + FADH2 (R04751, EC 1.3.8.1, 1.3.8.7, 1.3.8.8, 1.3.99.-). Catalysed by butyryl-CoA dehydrogenase: C2U31_21425; acyl-CoA dehydrogenase: C2U31_07680, C2U31_18220, C2U31_20850, C2U31_22330; long-chain-acyl-CoA dehydrogenase: C2U31_13730; acyl-CoA dehydrogenase: fadE, C2U31_26150.
22) trans-Hex-2-enoyl-CoA <=> (S)-Hydroxyhexanoyl-CoA. (S)-Hydroxyhexanoyl-CoA <=> trans-Hex-2-enoyl-CoA + H2O (R04749, EC 4.2.1.17). Catalysed by enoyl-CoA hydratase: C2U31_06815; 3-hydroxyacyl-CoA dehydrogenase / enoyl-CoA hydratase / 3-hydroxybutyryl-CoA epimerase: C2U31_26160.
23) (S)-Hydroxyhexanoyl-CoA <=> 3-Oxohexanoyl-CoA. (S)-Hydroxyhexanoyl-CoA + NAD+ <=> 3-Oxohexanoyl-CoA + NADH + H+ (R04748, EC 1.1.1.35). Catalysed by 3-hydroxyacyl-CoA dehydrogenase / enoyl-CoA hydratase / 3-hydroxybutyryl-CoA epimerase: C2U31_26160; 3-hydroxyacyl-CoA dehydrogenase: C2U31_26170.
24) 3-Oxohexanoyl-CoA <=> Butanoyl-CoA + Acetyl-CoA. Acetyl-CoA + Butanoyl-CoA <=> CoA + 3-Oxohexanoyl-CoA (R01177, EC 2.3.1.16, 2.3.1.9). Catalysed by acetyl-CoA C-acetyltransferase: C2U31_05515, C2U31_08215, C2U31_11120, C2U31_16060, C2U31_22140, C2U31_26155; acetyl-CoA acyltransferase: C2U31_22420, C2U31_23740, C2U31_26175.
25) Butanoyl-CoA <=> Crotonoyl-CoA. Butanoyl-CoA + FAD <=> FADH2 + Crotonoyl-CoA (R01175, EC 1.3.8.1, 1.3.8.7, 1.3.99.-). Catalysed by butyryl-CoA dehydrogenase: C2U31_21425; acyl-CoA dehydrogenase: C2U31_07680, C2U31_18220, C2U31_20850, C2U31_22330; acyl-CoA dehydrogenase: fadE, C2U31_26150.
26) Crotonoyl-CoA <=> (S)-3-Hydroxybutanoyl-CoA. (S)-3-Hydroxybutanoyl-CoA <=> Crotonoyl-CoA + H2O (R03026, EC 4.2.1.17). Catalysed by enoyl-CoA hydratase: C2U31_06815; 3-hydroxyacyl-CoA dehydrogenase / enoyl-CoA hydratase / 3-hydroxybutyryl-CoA epimerase: C2U31_26160.
27) (S)-3-Hydroxybutanoyl-CoA <=> Acetoacetyl-CoA. (S)-3-Hydroxybutanoyl-CoA + NAD+ <=> Acetoacetyl-CoA + NADH + H+ (R01975, EC 1.1.1.35). Catalysed by 3-hydroxyacyl-CoA dehydrogenase / enoyl-CoA hydratase / 3-hydroxybutyryl-CoA epimerase: C2U31_26160; 3-hydroxyacyl-CoA dehydrogenase: C2U31_26170.
28) Acetoacetyl-CoA <=> Acetyl-CoA. 2 Acetyl-CoA <=> CoA + Acetoacetyl-CoA (R00238, EC 2.3.1.16, 2.3.1.9). Catalysed by acetyl-CoA C-acetyltransferase: C2U31_05515, C2U31_08215, C2U31_11120, C2U31_16060, C2U31_22140, C2U31_26155; acetyl-CoA acyltransferase: C2U31_22420, C2U31_23740, C2U31_26175.

[Fatty acid biosynthesis, initiation (module M00082, complete in this genome)]
1) Acetyl-CoA => Malonyl-CoA. ATP + Acetyl-CoA + HCO3- <=> ADP + Orthophosphate + Malonyl-CoA (R00742, EC 6.4.1.2). Catalysed by acetyl-CoA carboxylase, biotin carboxylase subunit: accC (C2U31_04705), accC (C2U31_07915), accC (C2U31_24510); acetyl-CoA carboxylase carboxyl transferase subunit alpha: C2U31_26330; acetyl-CoA carboxylase carboxyl transferase subunit beta: C2U31_12715; acetyl-CoA carboxylase biotin carboxyl carrier protein: C2U31_04700, C2U31_07910, accB (C2U31_24515).
2) Malonyl-CoA => Malonyl-[acyl-carrier protein]. Malonyl-CoA + Acyl-carrier protein <=> CoA + Malonyl-[acyl-carrier protein] (R01626, EC 2.3.1.39). Catalysed by [acyl-carrier-protein] S-malonyltransferase: fabD (C2U31_13030).
3) From the substrate of step 1: Acetyl-CoA => Acetyl-[acyl-carrier protein]. Reaction R01624. No gene is listed for this step.
4) Acetyl-[acyl-carrier protein] + Malonyl-[acyl-carrier protein] => Acetoacetyl-[acp]. Reaction R04355 (fabF), as in step 1 of module M00083.
- Alternative to steps 3-4: Acetyl-CoA + Malonyl-[acyl-carrier protein] => Acetoacetyl-[acp]. Acetyl-CoA + Malonyl-[acyl-carrier protein] <=> Acetoacetyl-[acp] + CoA + CO2 (R10707, EC 2.3.1.180). Catalysed by 3-oxoacyl-[acyl-carrier-protein] synthase III: C2U31_04035, C2U31_13025.

[Further reactions]
- Hexadecanoic acid => Palmitoyl-CoA. ATP + Hexadecanoic acid + CoA <=> AMP + Palmitoyl-CoA + Diphosphate (R01280, EC 6.2.1.3). Catalysed by long-chain-fatty-acid---CoA ligase: C2U31_03265, C2U31_08890, C2U31_22335, C2U31_22425, C2U31_23745, C2U31_26190.
- Hexadecanoyl-[acp] => 3-Oxostearoyl-[acp]. Hexadecanoyl-[acp] + Malonyl-[acyl-carrier protein] <=> 3-Oxostearoyl-[acp] + Acyl-carrier protein + CO2 (R07762, EC 2.3.1.179). Catalysed by 3-oxoacyl-[acyl-carrier-protein] synthase II: fabF.
- 3-Oxostearoyl-[acp] => (3R)-3-Hydroxyoctadecanoyl-[acyl-carrier protein]. 3-Oxostearoyl-[acp] + NADPH + H+ <=> (3R)-3-Hydroxyoctadecanoyl-[acyl-carrier protein] + NADP+ (R07763, EC 1.1.1.100). Catalysed by 3-oxoacyl-[acyl-carrier protein] reductase: C2U31_01885, C2U31_02115, C2U31_02245, C2U31_08840, C2U31_08985, fabG, C2U31_19345, C2U31_21730, C2U31_22355, C2U31_23260, C2U31_24590, C2U31_27395, C2U31_29305.
- (3R)-3-Hydroxyoctadecanoyl-[acyl-carrier protein] => (2E)-Octadecenoyl-[acp]. (3R)-3-Hydroxyoctadecanoyl-[acyl-carrier protein] <=> (2E)-Octadecenoyl-[acp] + H2O (R07764, EC 2.3.1.-, 4.2.1.-). Catalysed by 3-hydroxyacyl-[acyl-carrier-protein] dehydratase: fabZ.
- (2E)-Octadecenoyl-[acp] => Octadecanoyl-[acyl-carrier protein]. (2E)-Octadecenoyl-[acp] + NADH + H+ <=> Octadecanoyl-[acyl-carrier protein] + NAD+ (R07765, EC 1.3.1.9). Catalysed by enoyl-[acyl-carrier protein] reductase I: C2U31_08300, C2U31_11095, C2U31_28380.
- Links Stearoyl-CoA and Oleoyl-CoA. Stearoyl-CoA + 2 Ferrocytochrome b5 + Oxygen + 2 H+ <=> Oleoyl-CoA + 2 Ferricytochrome b5 + 2 H2O (R02222, EC 1.14.19.1). Catalysed by stearoyl-CoA desaturase (Delta-9 desaturase): C2U31_24105.

[Modules complete in this genome]
- beta-Oxidation, acyl-CoA synthesis (M00086)
- Fatty acid biosynthesis, initiation (M00082)
- Fatty acid biosynthesis, elongation (M00083)
- beta-Oxidation (M00087)
